One subsystem of The Consensus Genome-Scale Metabolic Model of Yeast (ModelSEED/ModelSEEDDatabase), a genome-scale metabolic model of an organism or community that the file does not name: 71 reactions and 60 genes.

1. 3-methyl-2-oxobutanoate decarboxylase, EC 4.1.1.-, 4.1.1.1, 4.1.1.43, 4.1.1.74
   3-methyl-2-oxobutanoate + H+ => CO2 + isobutyraldehyde  (cytoplasm)
   Genes: COBRAProtein344 [PDC6] or COBRAProtein590 [PDC1] or COBRAProtein601 [PDC5]
   Evidence: PMID 12902239

2. aldehyde dehydrogenase (isobutyl alcohol, NAD), EC 1.1.1.-, 1.1.1.1, 1.1.1.284
   H+ + isobutyraldehyde + NADH => isobutanol + NAD  (cytoplasm)
   Genes: COBRAProtein66 [ADH5] or COBRAProtein144 [SFA1] or COBRAProtein776 [ADH1]
   Evidence: PMID 12702265

3. aldehyde dehydrogenase (isobutyl alcohol, NADP), EC 1.1.1.2
   H+ + isobutyraldehyde + NADPH => isobutanol + NADP(+)  (cytoplasm)
   Genes: COBRAProtein123 [ADH7] or COBRAProtein714 [ADH6]
   Evidence: PMID 11742541, 12423374

4. aldehyde dehydrogenase (acetaldehyde, NADP), EC 1.2.1.4
   acetaldehyde + H2O + NADP(+) => acetate + 2 H+ + NADPH  (cytoplasm)
   Genes: COBRAProtein849 [ALD6]
   Evidence: PMID 15256563

5. acetyl-CoA synthetase, EC 6.2.1.1
   acetate + ATP + CoA => acetyl-CoA + AMP + diphosphate  (cytoplasm)
   Genes: COBRAProtein13 [ACS1] or COBRAProtein605 [ACS2]
   Evidence: PMID 8910545

6. aldehyde dehydrogenase (indole-3-acetaldehyde, NADP), EC 1.2.1.4
   H2O + indol-3-ylacetaldehyde + NADP(+) => 2 H+ + indole-3-acetate + NADPH  (cytoplasm)
   Genes: COBRAProtein849 [ALD6]

7. 3-methyl-2-oxopentanoate decarboxylase, EC 4.1.1.-, 4.1.1.1, 4.1.1.43, 4.1.1.74
   (S)-3-methyl-2-oxopentanoate + H+ => 2-methylbutanal + CO2  (cytoplasm)
   Genes: COBRAProtein134 [THI3] or COBRAProtein344 [PDC6] or COBRAProtein590 [PDC1] or COBRAProtein601 [PDC5]
   Evidence: PMID 12902239

8. aldehyde dehydrogenase (2-methylbutanol, NAD), EC 1.1.1.-, 1.1.1.1, 1.1.1.284
   2-methylbutanal + H+ + NADH => 2-methylbutanol + NAD  (cytoplasm)
   Genes: COBRAProtein66 [ADH5] or COBRAProtein144 [SFA1] or COBRAProtein776 [ADH1]
   Evidence: PMID 12702265

9. aldehyde dehydrogenase (2-methylbutanol, NADP), EC 1.1.1.-, 1.1.1.2
   2-methylbutanal + H+ + NADPH => 2-methylbutanol + NADP(+)  (cytoplasm)
   Genes: COBRAProtein123 [ADH7] or COBRAProtein210 [YPR1] or COBRAProtein714 [ADH6]
   Evidence: PMID 12210903, 12423374

10. 4-methyl-2-oxopentanoate decarboxylase, EC 4.1.1.-
   4-methyl-2-oxopentanoate + H+ => 3-methylbutanal + CO2  (cytoplasm)
   Genes: COBRAProtein134 [THI3]
   Evidence: PMID 12902239

11. aldehyde dehydrogenase (isoamyl alcohol, NAD), EC 1.1.1.-, 1.1.1.1, 1.1.1.284
   3-methylbutanal + H+ + NADH => isoamylol + NAD  (cytoplasm)
   Genes: COBRAProtein66 [ADH5] or COBRAProtein144 [SFA1] or COBRAProtein776 [ADH1]
   Evidence: PMID 12702265

12. aldehyde dehydrogenase (isoamyl alcohol, NADP), EC 1.1.1.2
   3-methylbutanal + H+ + NADPH => isoamylol + NADP(+)  (cytoplasm)
   Genes: COBRAProtein123 [ADH7] or COBRAProtein714 [ADH6]
   Evidence: PMID 11742541, 12423374

13. acetyl-CoA synthetase nuclear, EC 6.2.1.1
   acetate + ATP + CoA => acetyl-CoA + AMP + diphosphate  (nucleus)
   Genes: COBRAProtein605 [ACS2]
   Evidence: PMID 16857587

14. mitochondrial alcohol dehydrogenase, EC 1.1.1.1
   acetaldehyde + H+ + NADH => ethanol + NAD  (mitochondrion)
   Genes: COBRAProtein334 [ADH4] or COBRAProtein678 [ADH3]
   Evidence: PMID 12499363

15. aldehyde dehydrogenase (2-methylbutanol, NAD), EC 1.1.1.1
   2-methylbutanal + H+ + NADH => 2-methylbutanol + NAD  (mitochondrion)
   Genes: COBRAProtein334 [ADH4] or COBRAProtein678 [ADH3]
   Evidence: PMID 12499363

16. aldehyde dehydrogenase (2-phenylethanol, NAD), EC 1.1.1.-, 1.1.1.1, 1.1.1.284
   H+ + NADH + phenylacetaldehyde => 2-phenylethanol + NAD  (cytoplasm)
   Genes: COBRAProtein66 [ADH5] or COBRAProtein144 [SFA1] or COBRAProtein776 [ADH1]
   Evidence: PMID 12702265

17. aldehyde dehydrogenase (2-phenylethanol, NAD), EC 1.1.1.1
   H+ + NADH + phenylacetaldehyde => 2-phenylethanol + NAD  (mitochondrion)
   Genes: COBRAProtein334 [ADH4] or COBRAProtein678 [ADH3]
   Evidence: PMID 12499363

18. aldehyde dehydrogenase (2-phenylethanol, NADP), EC 1.1.1.2
   H+ + NADPH + phenylacetaldehyde => 2-phenylethanol + NADP(+)  (cytoplasm)
   Genes: COBRAProtein123 [ADH7] or COBRAProtein714 [ADH6]
   Evidence: PMID 11742541, 12423374

19. aldehyde dehydrogenase (3-aminopropanal, NAD), EC 1.2.1.3
   3-aminopropanal + H2O + NAD => beta-alanine + 2 H+ + NADH  (cytoplasm)
   Genes: COBRAProtein937 [HFD1] or COBRAProtein687 [ALD3] or COBRAProtein688 [ALD2]
   Evidence: PMID 12586697

20. aldehyde dehydrogenase (acetylaldehyde, NAD), EC 1.2.1.5
   acetaldehyde + H2O + NAD => acetate + 2 H+ + NADH  (mitochondrion)
   Genes: COBRAProtein837 [ALD4]
   Evidence: PMID 15256563

21. acetyl-CoA synthetase, EC 6.2.1.1
   acetate + ATP + CoA => acetyl-CoA + AMP + diphosphate  (mitochondrion)
   Genes: COBRAProtein13 [ACS1]

22. aldehyde dehydrogenase (acetylaldehyde, NADP), EC 1.2.1.5
   acetaldehyde + H2O + NADP(+) => acetate + 2 H+ + NADPH  (mitochondrion)
   Genes: COBRAProtein274 [ALD5] or COBRAProtein837 [ALD4]
   Evidence: PMID 15256563

23. aldehyde dehydrogenase (indole-3-acetaldehyde, NAD), EC 1.2.1.5
   H2O + indol-3-ylacetaldehyde + NAD => 2 H+ + indole-3-acetate + NADH  (mitochondrion)
   Genes: COBRAProtein837 [ALD4]

24. aldehyde dehydrogenase (indole-3-acetaldehyde, NADP), EC 1.2.1.5
   H2O + indol-3-ylacetaldehyde + NADP(+) => 2 H+ + indole-3-acetate + NADPH  (mitochondrion)
   Genes: COBRAProtein274 [ALD5] or COBRAProtein837 [ALD4]
   Evidence: PMID 9675847

25. aldehyde dehydrogenase (isoamyl alcohol, NAD), EC 1.1.1.1
   3-methylbutanal + H+ + NADH => isoamylol + NAD  (mitochondrion)
   Genes: COBRAProtein334 [ADH4] or COBRAProtein678 [ADH3]
   Evidence: PMID 12499363

26. aldehyde dehydrogenase (isobutyl alcohol, NAD), EC 1.1.1.1
   H+ + isobutyraldehyde + NADH => isobutanol + NAD  (mitochondrion)
   Genes: COBRAProtein334 [ADH4] or COBRAProtein678 [ADH3]
   Evidence: PMID 12499363

27. aldehyde dehydrogenase (phenylacetaldehyde, NAD), EC 1.2.1.3
   H2O + NAD + phenylacetaldehyde => 2 H+ + NADH + phenylacetic acid  (cytoplasm)
   Genes: COBRAProtein687 [ALD3] or COBRAProtein688 [ALD2]
   Evidence: PMID 8801420

28. aldehyde dehydrogenase (tryptophol, NAD), EC 1.1.1.1
   H+ + indol-3-ylacetaldehyde + NADH => NAD + tryptophol  (mitochondrion)
   Genes: COBRAProtein334 [ADH4] or COBRAProtein678 [ADH3]
   Evidence: PMID 12499363

29. Aminobutyraldehyde dehydrogenase, EC 1.2.1.5
   4-aminobutanal + H2O + NAD => gamma-aminobutyrate + 2 H+ + NADH  (mitochondrion)
   Genes: COBRAProtein837 [ALD4]

30. D-fructose 1-phosphate D-glyceraldehyde-3-phosphate-lyase, EC 4.1.2.13
   D-fructose 1-phosphate <=> D-glyceraldehyde + dihydroxyacetone phosphate  (cytoplasm)
   Genes: COBRAProtein529 [FBA1]

31. fructose-bisphosphate aldolase, EC 4.1.2.13
   D-fructose 1,6-bisphosphate <=> dihydroxyacetone phosphate + glyceraldehyde 3-phosphate  (cytoplasm)
   Genes: COBRAProtein529 [FBA1]
   Evidence: PMID 8435847

32. sedoheptulose 1,7-bisphosphate D-glyceraldehyde-3-phosphate-lyase, EC 4.1.2.13
   sedoheptulose 1,7-bisphosphate <=> D-erythrose 4-phosphate + dihydroxyacetone phosphate  (cytoplasm)
   Genes: COBRAProtein529 [FBA1]

33. triose-phosphate isomerase, EC 5.3.1.1
   dihydroxyacetone phosphate <=> glyceraldehyde 3-phosphate  (cytoplasm)
   Genes: COBRAProtein167 [TPI1]
   Evidence: PMID 6759603

34. glyceraldehyde-3-phosphate dehydrogenase, EC 1.2.1.12
   glyceraldehyde 3-phosphate + NAD + phosphate <=> 1,3-bisphospho-D-glycerate + H+ + NADH  (cytoplasm)
   Genes: COBRAProtein363 [TDH3] or COBRAProtein463 [TDH1] or COBRAProtein490 [TDH2]
   Evidence: PMID 3905788

35. diphosphoglyceromutase, EC 5.4.2.11
   1,3-bisphospho-D-glycerate <=> 2,3-bisphospho-D-glyceric acid + H+  (cytoplasm)
   Genes: COBRAProtein544 [GPM1]
   Evidence: PMID 6313356

36. phosphoglycerate kinase, EC 2.7.2.3
   1,3-bisphospho-D-glycerate + ADP <=> 3-phosphonato-D-glycerate(3-) + ATP  (cytoplasm)
   Genes: COBRAProtein111 [PGK1]
   Evidence: PMID 6347186

37. phosphoglycerate mutase, EC 5.4.2.11
   3-phosphonato-D-glycerate(3-) <=> 2-phospho-D-glyceric acid  (cytoplasm)
   Genes: COBRAProtein971 [YOR283W] or COBRAProtein544 [GPM1]
   Evidence: PMID 3033435

38. enolase, EC 4.2.1.11
   2-phospho-D-glyceric acid <=> H2O + phosphoenolpyruvate  (cytoplasm)
   Genes: COBRAProtein943 [ERR2] or COBRAProtein375 [ENO1] or COBRAProtein424 [ENO2] or COBRAProtein941 [ERR3] or COBRAProtein942 [ERR1]
   Evidence: PMID 7520111

39. pyruvate kinase, EC 2.7.1.40
   ADP + H+ + phosphoenolpyruvate => ATP + pyruvate  (cytoplasm)
   Genes: COBRAProtein11 [CDC19] or COBRAProtein834 [PYK2]
   Evidence: PMID 6185493

40. pyruvate decarboxylase, EC 4.1.1.-, 4.1.1.1, 4.1.1.43, 4.1.1.74
   H+ + pyruvate => acetaldehyde + CO2  (cytoplasm)
   Genes: COBRAProtein344 [PDC6] or COBRAProtein590 [PDC1] or COBRAProtein601 [PDC5]

41. acetaldehyde condensation, EC 4.1.1.-, 4.1.1.1, 4.1.1.43, 4.1.1.74
   2 acetaldehyde => (R)-acetoin  (cytoplasm)
   Genes: COBRAProtein344 [PDC6] or COBRAProtein590 [PDC1] or COBRAProtein601 [PDC5]
   Evidence: PMID 12902239

42. pyruvate decarboxylase (acetoin-forming), EC 4.1.1.-, 4.1.1.1, 4.1.1.43, 4.1.1.74
   acetaldehyde + H+ + pyruvate => (R)-acetoin + CO2  (cytoplasm)
   Genes: COBRAProtein344 [PDC6] or COBRAProtein590 [PDC1] or COBRAProtein601 [PDC5]
   Evidence: PMID 12902239

43. alcohol dehydrogenase, (acetaldehyde to ethanol), EC 1.1.1.1
   acetaldehyde + H+ + NADH => ethanol + NAD  (cytoplasm)
   Genes: COBRAProtein66 [ADH5] or COBRAProtein776 [ADH1]
   Evidence: PMID 12499363

44. alcohol dehydrogenase (ethanol to acetaldehyde), EC 1.1.1.1
   ethanol + NAD => acetaldehyde + H+ + NADH  (cytoplasm)
   Genes: COBRAProtein712 [ADH2]
   Evidence: PMID 12702265

45. acetaldehyde dehydrogenase, EC 1.2.1.3
   acetaldehyde + H2O + NAD => acetate + H+ + NADH  (cytoplasm)
   Genes: COBRAProtein937 [HFD1] or COBRAProtein688 [ALD2] or COBRAProtein274 [ALD5] or COBRAProtein837 [ALD4]

46. formaldehyde dehydrogenase, EC 1.1.1.-, 1.1.1.1, 1.1.1.284
   formaldehyde + glutathione + NAD => H+ + NADH + S-formylglutathione  (cytoplasm)
   Genes: COBRAProtein144 [SFA1]

47. glycine cleavage system, EC 1.4.4.2, 1.8.1.4, 2.1.2.10
   L-glycine + NAD + THF => 5,10-methylenetetrahydrofolate + ammonium + CO2 + NADH  (mitochondrion)
   Genes: COBRAProtein12 [GCV3] and COBRAProtein160 [GCV1] and COBRAProtein290 [LPD1] and COBRAProtein689 [GCV2]

48. hexokinase (D-fructose:ATP), EC 2.7.1.1
   ATP + D-fructose => ADP + D-fructose 6-phosphate + H+  (cytoplasm)
   Genes: COBRAProtein935 [YLR446W] or COBRAProtein302 [HXK1] or COBRAProtein333 [HXK2]

49. glucose-6-phosphate isomerase, EC 5.3.1.9
   D-glucose 6-phosphate <=> D-fructose 6-phosphate  (cytoplasm)
   Genes: COBRAProtein76 [PGI1]
   Evidence: PMID 8435847

50. phosphofructokinase, EC 2.7.1.11
   ATP + D-fructose 6-phosphate => ADP + D-fructose 1,6-bisphosphate + H+  (cytoplasm)
   Genes: COBRAProtein691 [PFK2] or (COBRAProtein370 [PFK1] and COBRAProtein691 [PFK2])
   Evidence: PMID 3007939

51. fructose-bisphosphatase, EC 3.1.3.11
   D-fructose 1,6-bisphosphate + H2O => D-fructose 6-phosphate + phosphate  (cytoplasm)
   Genes: COBRAProtein639 [FBP1]

52. hexokinase (D-glucose:ATP), EC 2.7.1.1, 2.7.1.2
   ATP + D-glucose => ADP + D-glucose 6-phosphate + H+  (cytoplasm)
   Genes: COBRAProtein935 [YLR446W] or COBRAProtein104 [GLK1] or COBRAProtein302 [HXK1] or COBRAProtein333 [HXK2]
   Evidence: PMID 6394965

53. phosphoglucomutase, EC 5.4.2.2
   D-glucose 6-phosphate <=> D-glucose 1-phosphate  (cytoplasm)
   Genes: COBRAProtein681 [PGM2] or COBRAProtein538 [PGM1]
   Evidence: PMID 18042468, 8119301

54. hexokinase (D-mannose:ATP), EC 2.7.1.1
   ATP + D-mannose => ADP + D-mannose 6-phosphate + H+  (cytoplasm)
   Genes: COBRAProtein935 [YLR446W] or COBRAProtein302 [HXK1] or COBRAProtein333 [HXK2]

55. indole-3-pyruvate decarboxylase, EC 4.1.1.-, 4.1.1.1, 4.1.1.43, 4.1.1.74
   H+ + indole-3-pyruvate => CO2 + indol-3-ylacetaldehyde  (cytoplasm)
   Genes: COBRAProtein344 [PDC6] or COBRAProtein590 [PDC1] or COBRAProtein601 [PDC5]
   Evidence: PMID 12902239

56. aldehyde dehydrogenase (tryptophol, NAD), EC 1.1.1.-, 1.1.1.1, 1.1.1.284
   H+ + indol-3-ylacetaldehyde + NADH => NAD + tryptophol  (cytoplasm)
   Genes: COBRAProtein66 [ADH5] or COBRAProtein144 [SFA1] or COBRAProtein776 [ADH1]
   Evidence: PMID 12702265

57. phosphoenolpyruvate carboxykinase, EC 4.1.1.49
   ATP + oxaloacetate => ADP + CO2 + phosphoenolpyruvate  (cytoplasm)
   Genes: COBRAProtein570 [PCK1]

58. phosphopentomutase, EC 5.4.2.2, 5.4.2.7
   alpha-D-ribose 1-phosphate(2-) <=> ribose-5-phosphate  (cytoplasm)
   Genes: COBRAProtein538 [PGM1] or COBRAProtein681 [PGM2] or COBRAProtein705 [PRM15]

59. pyruvate dehydrogenase, EC 1.2.4.1, 1.8.1.4, 2.3.1.12
   CoA + NAD + pyruvate => acetyl-CoA + CO2 + NADH  (mitochondrion)
   Genes: COBRAProtein83 [PDB1] and COBRAProtein285 [PDA1] and COBRAProtein290 [LPD1] and COBRAProtein364 [PDX1] and COBRAProtein722 [LAT1]
   Evidence: PMID 8433986

60. tetrahydrofolate aminomethyltransferase, EC 1.4.4.2, 1.8.1.4, 2.1.2.10
   5,10-methenyl-THF + H2O => 5-formyltetrahydrofolic acid + H+  (mitochondrion)
   Genes: COBRAProtein12 [GCV3] and COBRAProtein160 [GCV1] and COBRAProtein290 [LPD1] and COBRAProtein689 [GCV2]

61. UDPglucose 4-epimerase, EC 5.1.3.2, 5.1.3.3
   UDP-D-glucose <=> UDP-D-galactose  (cytoplasm)
   Genes: COBRAProtein38 [GAL10]

62. glycine-cleavage complex (lipoamide), EC 1.4.4.2, 1.8.1.4, 2.1.2.10
   H+ + L-glycine + lipoamide => CO2 + S(8)-aminomethyldihydrolipoamide  (mitochondrion)
   Genes: COBRAProtein12 [GCV3] and COBRAProtein160 [GCV1] and COBRAProtein290 [LPD1] and COBRAProtein689 [GCV2]

63. glycine-cleavage system (lipoamide), EC 1.4.4.2, 1.8.1.4, 2.1.2.10
   S(8)-aminomethyldihydrolipoamide + THF => 5,10-methylenetetrahydrofolate + ammonium + dihydrolipoamide  (mitochondrion)
   Genes: COBRAProtein12 [GCV3] and COBRAProtein160 [GCV1] and COBRAProtein290 [LPD1] and COBRAProtein689 [GCV2]

64. glycine-cleavage complex (lipoamide), EC 1.2.4.2, 1.4.4.2, 1.8.1.4, 2.1.2.10, 2.3.1.61
   dihydrolipoamide + NAD => H+ + lipoamide + NADH  (mitochondrion)
   Genes: (COBRAProtein12 [GCV3] and COBRAProtein160 [GCV1] and COBRAProtein290 [LPD1] and COBRAProtein689 [GCV2]) or (COBRAProtein176 [KGD2] and COBRAProtein290 [LPD1] and COBRAProtein446 [KGD1])

65. oxoglutarate dehydrogenase (lipoamide), EC 1.2.4.2, 1.8.1.4, 2.3.1.61
   2-oxoglutarate + H+ + lipoamide => CO2 + S(8)-succinyldihydrolipoamide  (mitochondrion)
   Genes: COBRAProtein176 [KGD2] and COBRAProtein290 [LPD1] and COBRAProtein446 [KGD1]
   Evidence: PMID 10224250

66. oxoglutarate dehydrogenase (dihydrolipoamide S-succinyltransferase), EC 1.2.4.2, 1.8.1.4, 2.3.1.61
   CoA + S(8)-succinyldihydrolipoamide => dihydrolipoamide + succinyl-CoA  (mitochondrion)
   Genes: COBRAProtein176 [KGD2] and COBRAProtein290 [LPD1] and COBRAProtein446 [KGD1]
   Evidence: PMID 2178788

67. glycine-cleavage complex (lipoylprotein), EC 1.4.4.2, 1.8.1.4, 2.1.2.10
   H+ + L-glycine + lipoylprotein => CO2 + S(8)-aminomethyldihydrolipoylprotein  (mitochondrion)
   Genes: COBRAProtein12 [GCV3] and COBRAProtein160 [GCV1] and COBRAProtein290 [LPD1] and COBRAProtein689 [GCV2]

68. glycine-cleavage complex (lipoylprotein), EC 1.4.4.2, 1.8.1.4, 2.1.2.10
   S(8)-aminomethyldihydrolipoylprotein + THF => 5,10-methylenetetrahydrofolate + ammonium + dihydrolipoylprotein  (mitochondrion)
   Genes: COBRAProtein12 [GCV3] and COBRAProtein160 [GCV1] and COBRAProtein290 [LPD1] and COBRAProtein689 [GCV2]

69. glycine-cleavage complex (lipoylprotein), EC 1.4.4.2, 1.8.1.4, 2.1.2.10
   dihydrolipoylprotein + NAD => H+ + lipoylprotein + NADH  (mitochondrion)
   Genes: COBRAProtein12 [GCV3] and COBRAProtein160 [GCV1] and COBRAProtein290 [LPD1] and COBRAProtein689 [GCV2]

70. phosphofructokinase (s7p), EC 2.7.1.11
   ATP + sedoheptulose 7-phosphate => ADP + H+ + sedoheptulose 1,7-bisphosphate  (cytoplasm)
   Genes: COBRAProtein691 [PFK2] or (COBRAProtein370 [PFK1] and COBRAProtein691 [PFK2])

71. sedoheptulose bisphosphatase, EC 3.1.3.37
   sedoheptulose 1,7-bisphosphate => phosphate + sedoheptulose 7-phosphate  (cytoplasm)
   Genes: COBRAProtein560 [SHB17]
   Evidence: PMID 21663798, 22672422

Genes: COBRAProtein344, COBRAProtein590, COBRAProtein601, COBRAProtein134, COBRAProtein13, COBRAProtein605, COBRAProtein712, COBRAProtein334, COBRAProtein678, COBRAProtein66, COBRAProtein144, COBRAProtein776, COBRAProtein123, COBRAProtein210, COBRAProtein714, COBRAProtein937, COBRAProtein687, COBRAProtein688, COBRAProtein849, COBRAProtein837, COBRAProtein274, COBRAProtein529, COBRAProtein544, COBRAProtein943, COBRAProtein375, COBRAProtein424, COBRAProtein941, COBRAProtein942, COBRAProtein639, COBRAProtein76, COBRAProtein363, COBRAProtein463, COBRAProtein490, COBRAProtein12, COBRAProtein160, COBRAProtein290, COBRAProtein689, COBRAProtein176, COBRAProtein446, COBRAProtein935, COBRAProtein302, COBRAProtein333, COBRAProtein104, COBRAProtein570, COBRAProtein691, COBRAProtein370, COBRAProtein681, COBRAProtein538, COBRAProtein111, COBRAProtein971, COBRAProtein705, COBRAProtein83, COBRAProtein285, COBRAProtein364, COBRAProtein722, COBRAProtein11, COBRAProtein834, COBRAProtein167, COBRAProtein38, COBRAProtein560

Subsystem: Gluconeogenesis